A KEGG organism pathway
Organism: Streptomyces sp. HP-A2021 (Prokaryotes > Bacteria > Actinomycetota > Streptomyces)
Projected from a reference pathway through KEGG orthologs, so not all of it need apply to this organism.
Only part of this genome's gene assignments is listed here. (part 2 of 2)

Further reactions
Ultra-long-chain mono-unsaturated trans-2-enoyl-[acyl-carrier protein] <=> Ultra-long-chain mono-unsaturated acyl-[acyl-carrier protein]. Ultra-long-chain mono-unsaturated acyl-[acyl-carrier protein] + NAD+ <=> Ultra-long-chain mono-unsaturated trans-2-enoyl-[acyl-carrier protein] + NADH + H+ (R13269, EC 1.3.1.118). Catalysed by meromycolic acid enoyl-[acyl-carrier protein] reductase: fabI (MQE23_34395).
Ultra-long-chain di-unsaturated trans-2-enoyl-[acyl-carrier protein] <=> Ultra-long-chain di-unsaturated acyl-[acyl-carrier protein]. Ultra-long-chain di-unsaturated acyl-[acyl-carrier protein] + NAD+ <=> Ultra-long-chain di-unsaturated trans-2-enoyl-[acyl-carrier protein] + NADH + H+ (R13273, EC 1.3.1.118). Catalysed by meromycolic acid enoyl-[acyl-carrier protein] reductase: fabI.
Acetaldehyde <=> Acetate. Acetaldehyde + NAD+ + H2O <=> Acetate + NADH + H+ (R00710, EC 1.2.1.3). Catalysed by aldehyde dehydrogenase (NAD+): MQE23_31275, MQE23_34975.
Propanoyl-CoA + Acetyl-CoA <=> 2-Methylacetoacetyl-CoA. Propanoyl-CoA + Acetyl-CoA <=> CoA + 2-Methylacetoacetyl-CoA (R00927, EC 2.3.1.16). Catalysed by acetyl-CoA acyltransferase: MQE23_32980.
L-Aspartate <=> Oxaloacetate. L-Aspartate + 2-Oxoglutarate <=> Oxaloacetate + L-Glutamate (R00355, EC 2.6.1.1). Catalysed by aspartate aminotransferase: MQE23_18220.
Phosphoenolpyruvate + Glycerone <=> Pyruvate + Glycerone phosphate (R01012, EC 2.7.1.121). Catalysed by phosphoenolpyruvate---glycerone phosphotransferase subunit DhaK: dhaK (MQE23_03340).
Pyruvate <=> Phosphoenolpyruvate. ATP + Pyruvate <=> ADP + Phosphoenolpyruvate (R00200, EC 2.7.1.40). Catalysed by pyruvate kinase: pyk (MQE23_14305), pyk (MQE23_33065).
Pyruvate <=> Acetyl-CoA. Pyruvate + CoA + NAD+ <=> Acetyl-CoA + CO2 + NADH + H+ (R00209, EC 1.2.1.104). Catalysed by pyruvate dehydrogenase E1 component: aceE (MQE23_30960), aceE (MQE23_32105); dihydrolipoyl dehydrogenase: lpdA; pyruvate dehydrogenase E2 component (dihydrolipoyllysine-residue acetyltransferase): sucB (MQE23_32115).
Sinapyl alcohol <=> Syringyl lignin (R03919, EC 1.11.1.21). Catalysed by catalase-peroxidase: katG (MQE23_41650).
L-Tyrosine <=> 3-(4-Hydroxyphenyl)pyruvate. L-Tyrosine + 2-Oxoglutarate <=> 3-(4-Hydroxyphenyl)pyruvate + L-Glutamate (R00734, EC 2.6.1.1). Catalysed by aspartate aminotransferase: MQE23_18220.
Coniferyl alcohol <=> Guaiacyl lignin (R02596, EC 1.11.1.21). Catalysed by catalase-peroxidase: katG.
4-Coumaryl alcohol <=> p-Hydroxyphenyl lignin (R04007, EC 1.11.1.21). Catalysed by catalase-peroxidase: katG.
3-[(1-Carboxyvinyl)oxy]benzoate <=> 6-Amino-6-deoxyfutalosine. S-Adenosyl-L-methionine + 3-[(1-Carboxyvinyl)oxy]benzoate + H2O <=> 6-Amino-6-deoxyfutalosine + L-Methionine + HCO3- (R10667, EC 2.5.1.120). Catalysed by aminodeoxyfutalosine synthase: mqnE (MQE23_19030).
Dehypoxanthine futalosine <=> Cyclic dehypoxanthine futalosine. Dehypoxanthine futalosine + S-Adenosyl-L-methionine <=> Cyclic dehypoxanthine futalosine + 5'-Deoxyadenosine + L-Methionine (R08588, EC 1.21.98.1). Catalysed by cyclic dehypoxanthinyl futalosine synthase: mqnC (MQE23_18695).
Cyclic dehypoxanthine futalosine <=> 1,4-Dihydroxy-6-naphthoate. Cyclic dehypoxanthine futalosine <=> 1,4-Dihydroxy-6-naphthoate + Glycerone (R08589, EC 4.1.99.29). Catalysed by 5,8-dihydroxy-2-naphthoate synthase: MQE23_24845.
2-Oxoglutarate <=> Succinyl-CoA. 2-Oxoglutarate + CoA + NAD+ <=> Succinyl-CoA + CO2 + NADH + H+ (R08549, EC 1.2.1.105). Catalysed by dihydrolipoyl dehydrogenase: lpdA.
L-Glutamate <=> 2-Oxoglutarate. 2 L-Glutamate + NADP+ <=> L-Glutamine + 2-Oxoglutarate + NADPH + H+ (R00114, EC 1.4.1.13). Catalysed by glutamate synthase (NADPH) large chain: gltB (MQE23_32925).
L-Glutamate <=> L-Glutamyl 5-phosphate. ATP + L-Glutamate <=> ADP + L-Glutamyl 5-phosphate (R00239, EC 2.7.2.11). Catalysed by glutamate 5-kinase: proB (MQE23_29725).
L-Glutamate <=> N-Acetyl-L-glutamate. Acetyl-CoA + L-Glutamate <=> CoA + N-Acetyl-L-glutamate (R00259, EC 2.3.1.1). Catalysed by N-acetylglutamate synthase: MQE23_15785.
N-Acetyl-L-glutamate <=> N-Acetyl-L-glutamate 5-phosphate. ATP + N-Acetyl-L-glutamate <=> ADP + N-Acetyl-L-glutamate 5-phosphate (R02649, EC 2.7.2.8). Catalysed by acetylglutamate kinase: argB (MQE23_35680).
L-Glutamate + L-Aspartate 4-semialdehyde <=> 2-Oxoglutarate + L-2,4-Diaminobutanoate (R06977, EC 2.6.1.76). Catalysed by diaminobutyrate-2-oxoglutarate transaminase: ectB (MQE23_34090).
Uroporphyrinogen I <=> Coproporphyrinogen I. Uroporphyrinogen I <=> Coproporphyrinogen I + 4 CO2 (R04972, EC 4.1.1.37). Catalysed by uroporphyrinogen decarboxylase: hemE.
Coproporphyrinogen III <=> Coproporphyrin III. Coproporphyrinogen III + 3 Oxygen <=> Coproporphyrin III + 3 Hydrogen peroxide (R04178, EC 1.3.3.15). Catalysed by protoporphyrinogen/coproporphyrinogen III oxidase: hemG.
L-Serine <=> Pyruvate. L-Serine <=> Pyruvate + Ammonia (R00220, EC 4.3.1.19). Catalysed by threonine dehydratase: ilvA (MQE23_16620).
L-Serine <=> O-Phospho-L-serine. O-Phospho-L-serine + H2O <=> L-Serine + Orthophosphate (R00582, EC 3.1.3.3). Catalysed by phosphoserine phosphatase: serB (MQE23_34425).
O-Phospho-L-serine <=> 3-Phosphonooxypyruvate. O-Phospho-L-serine + 2-Oxoglutarate <=> 3-Phosphonooxypyruvate + L-Glutamate (R04173, EC 2.6.1.52). Catalysed by phosphoserine aminotransferase: serC (MQE23_24995).
L-Serine <=> L-Cysteine. L-Serine + Hydrogen sulfide <=> L-Cysteine + H2O (R00891, EC 4.2.1.22). Catalysed by cystathionine beta-synthase: MQE23_26590.
L-Serine <=> L-Cystathionine. L-Serine + L-Homocysteine <=> L-Cystathionine + H2O (R01290, EC 4.2.1.22). Catalysed by cystathionine beta-synthase: MQE23_26590.
L-Homocysteine <=> L-Methionine. S-Methyl-L-methionine + L-Homocysteine <=> 2 L-Methionine (R11063, EC 2.1.1.10). Catalysed by homocysteine S-methyltransferase: mmuM (MQE23_10370).
Ammonia <=> L-Glutamine. L-Glutamine + H2O <=> L-Glutamate + Ammonia (R00256, EC 3.5.1.2, 6.3.5.5). Catalysed by carbamoyl-phosphate synthase large subunit: carB; carbamoyl-phosphate synthase small subunit: carA; phosphoribosylformylglycinamidine synthase subunit PurQ / glutaminase: purQ (MQE23_23540).
L-Proline <=> (S)-1-Pyrroline-5-carboxylate. L-Proline + NAD+ <=> (S)-1-Pyrroline-5-carboxylate + NADH + H+ (R01248, EC 1.5.1.2). Catalysed by pyrroline-5-carboxylate reductase: proC (MQE23_19440).
L-Proline <=> (S)-1-Pyrroline-5-carboxylate. L-Proline + NADP+ <=> (S)-1-Pyrroline-5-carboxylate + NADPH + H+ (R01251, EC 1.5.1.2). Catalysed by pyrroline-5-carboxylate reductase: proC.
ATP + Glycerol <=> ADP + sn-Glycerol 3-phosphate (R00847, EC 2.7.1.30). Catalysed by glycerol kinase: glpK (MQE23_35255), glpK (MQE23_36655).
Links D-Glyceraldehyde and D-Glycerate. D-Glyceraldehyde + NAD+ + H2O <=> D-Glycerate + NADH + H+ (R01752, EC 1.2.1.3). Catalysed by aldehyde dehydrogenase (NAD+): MQE23_31275, MQE23_34975.
ADP <=> ATP. ATP + NDP <=> ADP + Nucleoside triphosphate (R00331, EC 2.7.4.6). Catalysed by nucleoside-diphosphate kinase: ndk (MQE23_29605).
N-Acetyl-L-glutamate 5-semialdehyde <=> N-Acetyl-L-glutamate 5-phosphate. N-Acetyl-L-glutamate 5-semialdehyde + Orthophosphate + NADP+ <=> N-Acetyl-L-glutamate 5-phosphate + NADPH + H+ (R03443, EC 1.2.1.38). Catalysed by N-acetyl-gamma-glutamyl-phosphate reductase: argC (MQE23_35670).
D-Glyceraldehyde 3-phosphate <=> Glycerone phosphate (R01015, EC 5.3.1.1). Catalysed by triosephosphate isomerase (TIM): tpiA (MQE23_33535).
D-Glyceraldehyde 3-phosphate <=> 3-Phospho-D-glyceroyl phosphate. D-Glyceraldehyde 3-phosphate + Orthophosphate + NAD+ <=> 3-Phospho-D-glyceroyl phosphate + NADH + H+ (R01061, EC 1.2.1.12). Catalysed by glyceraldehyde 3-phosphate dehydrogenase (phosphorylating): gap (MQE23_40985).
D-Glyceraldehyde 3-phosphate + D-Fructose 6-phosphate <=> D-Erythrose 4-phosphate + D-Xylulose 5-phosphate. D-Fructose 6-phosphate + D-Glyceraldehyde 3-phosphate <=> D-Erythrose 4-phosphate + D-Xylulose 5-phosphate (R01067, EC 2.2.1.1). Catalysed by transketolase: MQE23_09020.
D-Glyceraldehyde 3-phosphate + Sedoheptulose 7-phosphate <=> D-Xylulose 5-phosphate + D-Ribose 5-phosphate. Sedoheptulose 7-phosphate + D-Glyceraldehyde 3-phosphate <=> D-Ribose 5-phosphate + D-Xylulose 5-phosphate (R01641, EC 2.2.1.1). Catalysed by transketolase: MQE23_09020.
D-Ribose 5-phosphate <=> D-Ribulose 5-phosphate (R01056, EC 5.3.1.6). Catalysed by ribose 5-phosphate isomerase B: MQE23_29435.
D-Glyceraldehyde 3-phosphate + Sedoheptulose 7-phosphate <=> D-Erythrose 4-phosphate + D-Fructose 6-phosphate. Sedoheptulose 7-phosphate + D-Glyceraldehyde 3-phosphate <=> D-Erythrose 4-phosphate + D-Fructose 6-phosphate (R08575, EC 2.2.1.2). Catalysed by transaldolase: tal (MQE23_07830), tal (MQE23_33620).
D-Fructose 6-phosphate <=> D-Fructose 1,6-bisphosphate. D-Fructose 1,6-bisphosphate + H2O <=> D-Fructose 6-phosphate + Orthophosphate (R00762, EC 3.1.3.11). Catalysed by fructose-1,6-bisphosphatase II: glpX (MQE23_16120).
L-2-Aminoadipate <=> 2-Oxoadipate. L-2-Aminoadipate + 2-Oxoglutarate <=> 2-Oxoadipate + L-Glutamate (R01939, EC 2.6.1.39). Catalysed by 2-aminoadipate transaminase: MQE23_19310.
2-Oxoadipate <=> Glutaryl-CoA. 2-Oxoadipate + CoA + NAD+ <=> Glutaryl-CoA + CO2 + NADH + H+ (R01933, EC 1.2.1.-). Catalysed by dihydrolipoyl dehydrogenase: lpdA.
Indole <=> L-Tryptophan. L-Serine + Indole <=> L-Tryptophan + H2O (R00674, EC 4.2.1.20). Catalysed by tryptophan synthase alpha chain: trpA.
Isocitrate <=> Oxalosuccinate. Isocitrate + NADP+ <=> Oxalosuccinate + NADPH + H+ (R01899, EC 1.1.1.42). Catalysed by isocitrate dehydrogenase: MQE23_06660.
Oxalosuccinate <=> 2-Oxoglutarate. Oxalosuccinate <=> 2-Oxoglutarate + CO2 (R00268, EC 1.1.1.42). Catalysed by isocitrate dehydrogenase: MQE23_06660.
D-Glucose 1-phosphate <=> alpha-D-Glucose 6-phosphate (R00959, EC 5.4.2.2). Catalysed by phosphoglucomutase: pgm (MQE23_01005).
alpha-D-Glucose 6-phosphate <=> beta-D-Glucose 6-phosphate (R02739, EC 5.3.1.9). Catalysed by glucose-6-phosphate isomerase: pgi (MQE23_07845), pgi (MQE23_33555).
beta-D-Glucose 6-phosphate <=> D-Glucono-1,5-lactone 6-phosphate. beta-D-Glucose 6-phosphate + NADP+ <=> D-Glucono-1,5-lactone 6-phosphate + NADPH + H+ (R02736, EC 1.1.1.363, 1.1.1.49). Catalysed by glucose-6-phosphate 1-dehydrogenase: zwf (MQE23_07835), zwf (MQE23_33615).
D-Glucono-1,5-lactone 6-phosphate <=> 6-Phospho-D-gluconate. D-Glucono-1,5-lactone 6-phosphate + H2O <=> 6-Phospho-D-gluconate (R02035, EC 3.1.1.31). Catalysed by 6-phosphogluconolactonase: pgl (MQE23_33605).
6-Phospho-D-gluconate <=> D-Ribulose 5-phosphate. 6-Phospho-D-gluconate + NADP+ <=> D-Ribulose 5-phosphate + CO2 + NADPH + H+ (R01528, EC 1.1.1.44). Catalysed by 6-phosphogluconate dehydrogenase: gndA (MQE23_06245), gnd (MQE23_07850), gnd (MQE23_22450).
6-Phospho-D-gluconate <=> D-Ribulose 5-phosphate. 6-Phospho-D-gluconate + NAD+ <=> D-Ribulose 5-phosphate + CO2 + NADH + H+ (R10221, EC 1.1.1.343). Catalysed by 6-phosphogluconate dehydrogenase: gndA, gnd.
beta-D-Glucose 6-phosphate <=> D-Glucono-1,5-lactone 6-phosphate. beta-D-Glucose 6-phosphate + NAD+ <=> D-Glucono-1,5-lactone 6-phosphate + NADH + H+ (R10907, EC 1.1.1.363). Catalysed by glucose-6-phosphate 1-dehydrogenase: zwf.
alpha-D-Glucose 6-phosphate <=> beta-D-Fructose 6-phosphate (R02740, EC 5.3.1.9). Catalysed by glucose-6-phosphate isomerase: pgi.
alpha-D-Glucose 6-phosphate <=> D-Fructose 6-phosphate (R13199, EC 5.3.1.9). Catalysed by glucose-6-phosphate isomerase: pgi.
D-Glucose 1-phosphate <=> D-Glucose 6-phosphate (R08639, EC 5.4.2.2). Catalysed by phosphoglucomutase: pgm.
D-Glucose 6-phosphate <=> D-Glucose. ATP + D-Glucose <=> ADP + D-Glucose 6-phosphate (R00299, EC 2.7.1.2). Catalysed by glucokinase: MQE23_24650.
D-Glucose 6-phosphate <=> D-Fructose 6-phosphate (R00771, EC 5.3.1.9). Catalysed by glucose-6-phosphate isomerase: pgi.
Starch <=> D-Glucose 1-phosphate. Starch + Orthophosphate <=> Amylose + D-Glucose 1-phosphate (R02111, EC 2.4.1.1). Catalysed by 4-alpha-glucanotransferase: malQ (MQE23_29175).
Succinate <=> Succinyl-CoA. ATP + Succinate + CoA <=> ADP + Orthophosphate + Succinyl-CoA (R00405, EC 6.2.1.5). Catalysed by succinyl-CoA synthetase alpha subunit: sucD (MQE23_08065), sucD (MQE23_17345); succinyl-CoA synthetase beta subunit: sucC (MQE23_08070), sucC (MQE23_17350).
L-Threonine <=> 2-Oxobutanoate. L-Threonine <=> 2-Oxobutanoate + Ammonia (R00996, EC 4.3.1.19). Catalysed by threonine dehydratase: ilvA.
Aminofructose 6-phosphate <=> Iminoerythrose 4-phosphate. Aminofructose 6-phosphate + D-Ribose 5-phosphate <=> Iminoerythrose 4-phosphate + Sedoheptulose 7-phosphate (R06590, EC 2.2.1.1). Catalysed by transketolase: MQE23_09020.
IMP <=> 1-(5'-Phosphoribosyl)-5-formamido-4-imidazolecarboxamide. IMP + H2O <=> 1-(5'-Phosphoribosyl)-5-formamido-4-imidazolecarboxamide (R01127, EC 3.5.4.10). Catalysed by phosphoribosylaminoimidazolecarboxamide formyltransferase / IMP cyclohydrolase: purH (MQE23_17320).
Xanthosine 5'-phosphate <=> Xanthine. Xanthosine 5'-phosphate + Diphosphate <=> Xanthine + 5-Phospho-alpha-D-ribose 1-diphosphate (R02142, EC 2.4.2.8). Catalysed by hypoxanthine phosphoribosyltransferase: hpt (MQE23_19745).
Sulfate <=> Adenylyl sulfate. ATP + Sulfate <=> Diphosphate + Adenylyl sulfate (R00529, EC 2.7.7.4). Catalysed by sulfate adenylyltransferase subunit 2: cysD (MQE23_10570).
L-Asparagine <=> L-Aspartate. ATP + L-Aspartate + L-Glutamine + H2O <=> AMP + Diphosphate + L-Asparagine + L-Glutamate (R00578, EC 6.3.5.4). Catalysed by asparagine synthase (glutamine-hydrolysing): asnB (MQE23_11855).
5-Phosphoribosylamine <=> 5-Phospho-alpha-D-ribose 1-diphosphate. 5-Phosphoribosylamine + Diphosphate + L-Glutamate <=> L-Glutamine + 5-Phospho-alpha-D-ribose 1-diphosphate + H2O (R01072, EC 2.4.2.14). Catalysed by amidophosphoribosyltransferase: purF (MQE23_23570).
beta-D-Glucose <=> beta-D-Glucose 6-phosphate. ATP + beta-D-Glucose <=> ADP + beta-D-Glucose 6-phosphate (R01600, EC 2.7.1.2). Catalysed by glucokinase: MQE23_24650.
beta-D-Glucose <=> beta-D-Glucose 6-phosphate. Polyphosphate + beta-D-Glucose <=> Polyphosphate + beta-D-Glucose 6-phosphate (R02187, EC 2.7.1.63). Catalysed by polyphosphate glucokinase: MQE23_16090.
alpha-D-Glucose <=> alpha-D-Glucose 6-phosphate. ATP + alpha-D-Glucose <=> ADP + alpha-D-Glucose 6-phosphate (R01786, EC 2.7.1.2). Catalysed by glucokinase: MQE23_24650.
alpha-D-Glucose <=> alpha-D-Glucose 6-phosphate. Polyphosphate + alpha-D-Glucose <=> Polyphosphate + alpha-D-Glucose 6-phosphate (R02189, EC 2.7.1.63). Catalysed by polyphosphate glucokinase: MQE23_16090.
5'-Phosphoribosylglycinamide <=> 5'-Phosphoribosyl-N-formylglycinamide. 10-Formyltetrahydrofolate + 5'-Phosphoribosylglycinamide <=> Tetrahydrofolate + 5'-Phosphoribosyl-N-formylglycinamide (R04325, EC 2.1.2.2). Catalysed by phosphoribosylglycinamide formyltransferase 1: purN (MQE23_17325).
5'-Phosphoribosyl-N-formylglycinamide <=> 2-(Formamido)-N1-(5'-phosphoribosyl)acetamidine. ATP + 5'-Phosphoribosyl-N-formylglycinamide + L-Glutamine + H2O <=> ADP + Orthophosphate + 2-(Formamido)-N1-(5'-phosphoribosyl)acetamidine + L-Glutamate (R04463, EC 6.3.5.3). Catalysed by phosphoribosylformylglycinamidine synthase subunit PurS: purS (MQE23_23535); phosphoribosylformylglycinamidine synthase subunit PurQ / glutaminase: purQ; phosphoribosylformylglycinamidine synthase subunit PurL: purL (MQE23_23545).
2-(Formamido)-N1-(5'-phosphoribosyl)acetamidine <=> Aminoimidazole ribotide. ATP + 2-(Formamido)-N1-(5'-phosphoribosyl)acetamidine <=> ADP + Orthophosphate + Aminoimidazole ribotide (R04208, EC 6.3.3.1). Catalysed by phosphoribosylformylglycinamidine cyclo-ligase: purM (MQE23_23575).
1-(5-Phospho-D-ribosyl)-5-amino-4-imidazolecarboxylate <=> 1-(5'-Phosphoribosyl)-5-amino-4-(N-succinocarboxamide)-imidazole. ATP + 1-(5-Phospho-D-ribosyl)-5-amino-4-imidazolecarboxylate + L-Aspartate <=> ADP + Orthophosphate + 1-(5'-Phosphoribosyl)-5-amino-4-(N-succinocarboxamide)-imidazole (R04591, EC 6.3.2.6). Catalysed by phosphoribosylaminoimidazole-succinocarboxamide synthase: MQE23_23490.
1-(5'-Phosphoribosyl)-5-amino-4-(N-succinocarboxamide)-imidazole <=> 1-(5'-Phosphoribosyl)-5-amino-4-imidazolecarboxamide. 1-(5'-Phosphoribosyl)-5-amino-4-(N-succinocarboxamide)-imidazole <=> Fumarate + 1-(5'-Phosphoribosyl)-5-amino-4-imidazolecarboxamide (R04559, EC 4.3.2.2). Catalysed by adenylosuccinate lyase: purB (MQE23_37440).
1-(5'-Phosphoribosyl)-5-amino-4-imidazolecarboxamide <=> 1-(5'-Phosphoribosyl)-5-formamido-4-imidazolecarboxamide. 10-Formyltetrahydrofolate + 1-(5'-Phosphoribosyl)-5-amino-4-imidazolecarboxamide <=> Tetrahydrofolate + 1-(5'-Phosphoribosyl)-5-formamido-4-imidazolecarboxamide (R04560, EC 2.1.2.3). Catalysed by phosphoribosylaminoimidazolecarboxamide formyltransferase / IMP cyclohydrolase: purH.
Butanoyl-CoA <=> Crotonoyl-CoA. Butanoyl-CoA + NADP+ <=> Crotonoyl-CoA + NADPH + H+ (R09738, EC 1.3.1.86). Catalysed by crotonyl-CoA reductase: ccrA (MQE23_09185), ccrA (MQE23_16035).
Links Very-long-chain acyl-[acyl-carrier protein] and Very-long-chain trans-2-enoyl-[acyl-carrier protein]. Very-long-chain acyl-[acyl-carrier protein] + NAD+ <=> Very-long-chain trans-2-enoyl-[acyl-carrier protein] + NADH + H+ (R13265, EC 1.3.1.118). Catalysed by meromycolic acid enoyl-[acyl-carrier protein] reductase: fabI.
UDP-glucose <=> D-Glucose 1-phosphate. UTP + D-Glucose 1-phosphate <=> Diphosphate + UDP-glucose (R00289, EC 2.7.7.9). Catalysed by UTP--glucose-1-phosphate uridylyltransferase: galU (MQE23_26030).
Enzyme N6-(dihydrolipoyl)lysine + NAD+ <=> Enzyme N6-(lipoyl)lysine + NADH + H+ (R07618, EC 1.8.1.4). Catalysed by dihydrolipoyl dehydrogenase: lpdA.
Long-chain acyl-[acyl-carrier protein] + NAD+ <=> Long-chain trans-2-enoyl-[acyl-carrier protein] + NADH + H+ (R13261, EC 1.3.1.118). Catalysed by meromycolic acid enoyl-[acyl-carrier protein] reductase: fabI.

Other genes on the map
ppdK (MQE23_30260): pyruvate, orthophosphate dikinase [K01006; EC 2.7.9.1]
egtC (MQE23_05905): gamma-glutamyl hercynylcysteine S-oxide hydrolase [K07008; EC 3.5.1.118]

Name of this pathway: Biosynthesis of secondary metabolites - Streptomyces sp. HP-A2021
KEGG pathway sthp01110

Modules complete in this genome
Histidine biosynthesis, PRPP => histidine (M00026)
C5 isoprenoid biosynthesis, non-mevalonate pathway (M00096)
Leucine biosynthesis, 2-oxoisovalerate => 2-oxoisocaproate (M00432)
Ornithine-ammonia cycle (M00978)
